Beta-alanine metabolism in Salmonella enterica subsp enterica serovar Montevideo str 4441 H
Subsystem of AGORA2 Salmonella enterica subsp enterica serovar Montevideo str 4441 H, a genome-scale metabolic model of Salmonella enterica subsp enterica serovar Montevideo str 4441 H, version 2.01. It holds 8 reactions and 17 genes.

- 4-Aminobutanal + H2O + NAD+ => 4-Aminobutanoate + 2 H+ + NADH in the cytosol. Aminobutyraldehyde Dehydrogenase (EC 1.2.1.-, 1.2.1.19, 1.2.1.3), encoded by (WP_000183988.1 or WP_000153505.1 or WP_001097675.1 or SEEM41H_RS06340 or WP_001075649.1) or SEEM41H_RS09855 or (SEEM41H_RS07470 or WP_000799940.1 or WP_001289141.1).
- 4-Aminobutanal + H2O + NADP+ <=> 4-Aminobutanoate + 2 H+ + NADPH in the cytosol. 4-Aminobutyraldehyde:nad[c]+ oxidoreductase (EC 1.2.1.3), encoded by WP_000183988.1 or WP_001097675.1 or WP_001075649.1 or SEEM41H_RS06340 or WP_000153505.1.
- L-aspartate + H+ => beta-alanine + CO2 in the cytosol. Aspartate 1-Decarboxylase (EC 4.1.1.11, 4.1.1.15), encoded by 766761.3.3883.peg.
- Anserine + H2O <=> 3-Methylhistidine + beta-alanine in the cytosol. beta-Alanyl-N(pai)-methyl-L-histidine hydrolase, encoded by WP_000444530.1.
- beta-Alanopine + H2O + NAD+ <=> beta-alanine + H+ + NADH + Pyruvate in the cytosol. N-(D-1-carboxyethyl)-beta-alanine:NAD+ oxidoreductase(beta-alanine-forming), encoded by WP_000624379.1 or SEEM41H_RS18690.
- H2O + N-Acetyl-beta-alanine <=> Acetate + beta-alanine in the cytosol. N-Acetyl-beta-alanine amidohydrolase, encoded by SEEM41H_RS04200 or WP_000271186.1.
- beta-Alanyl-CoA <=> H+ + Ammonium + acryloyl-CoA(4-) in the cytosol. beta-Alanyl-CoA cmmonia-lyase, encoded by SEEM41H_RS20785 or WP_001230036.1.
- beta-Aminopropion aldehyde + H2O + NAD+ => beta-alanine + 2 H+ + NADH in the cytosol. Beta-Aminopropion Aldehyde:NAD+ Oxidoreductase, encoded by WP_000183988.1 or WP_000153505.1 or WP_001097675.1 or WP_001075649.1 or SEEM41H_RS06340.